Model Exported from COBRA Toolbox (emilpaulitz/PCM): Starch and sucrose metabolism
Organism: an organism or community that the file does not name
52 reactions and 24 genes.

- H2O, water + Sucrose 6-phosphate => D-Glucose 6-phosphate + D-Fructose in the chloroplast. sucrose 6-phosphate fructohydrolase, encoded by ATAre_6_5G29230. Imported from aragem model, gpr from Uniprot
- D-Glucose 6-phosphate => D-Fructose 6-phosphate in the chloroplast. D-glucose-6-phosphate aldose-ketose-isomerase (EC 5.3.1.9), encoded by ATAre_6_4G31580.
- UDP-Glucose + D-Fructose 6-phosphate => Uridine diphosphate + H+, proton + Sucrose 6'-phosphate in the chloroplast. UDP-glucose:D-fructose-6-phosphate 2-alpha-D-glucosyltransferase, no gene assigned. Evidence and GPR from Uniprot or BRENDA
- Adenosine 5-triphosphate + H+, proton + Glucose 1-phosphate => Diphosphate, Pyrophosphate + ADP-Glucose in the chloroplast. G1P adenylyltransferase (EC 2.7.7.27), encoded by At1g27680 and ATAre_6_1G14450.
- Diphosphate, Pyrophosphate + UDP-Glucose => Uridine triphosphate + H+, proton + Glucose 1-phosphate in the chloroplast. UDPG pyrophosphorylase (reversible) (EC 2.7.7.9), encoded by ATAre_6_3G51110.
- Uridine triphosphate + H+, proton + Glucose 1-phosphate => Diphosphate, Pyrophosphate + UDP-Glucose in the chloroplast. UDPG pyrophosphorylase (EC 2.7.7.9), encoded by ATAre_6_3G51110.
- UDP-Glucose + Starch, X+1 glucose units => Uridine diphosphate + H+, proton + Starch, X+2 glucose units in the chloroplast. UDP-glucose:glycogen 4-alpha-D-glucosyltransferase (EC 2.4.1.242), encoded by ATAre_6_1G39130.
- Adenosine 5-triphosphate + H+, proton + Glucose 1-phosphate => Diphosphate, Pyrophosphate + ADP-Glucose in the chloroplast. G1P adenylyltransferase (EC 2.7.7.27), encoded by At1g27680 and ATAre_6_5G46800.
- H2O, water + ADP-Glucose => Adenosine 5-monophosphate + 2 H+, proton + Glucose 1-phosphate in the chloroplast. ADP-glucose glucose-1-phosphohydrolase, encoded by ATAre_6_4G19120. Imported from aragem model, gpr from Uniprot
- Adenosine 5-triphosphate + H+, proton + Glucose 1-phosphate => Diphosphate, Pyrophosphate + ADP-Glucose in the chloroplast. G1P adenylyltransferase (EC 2.7.7.27), encoded by ATAre_6_1G14450 and ATAre_6_2G21350.
- H2O, water + ADP-Glucose => Adenosine 5-diphosphate + H+, proton + Starch, X+1 glucose units in the chloroplast. starch synthase (EC 2.4.1.21), encoded by ATAre_6_3G10200.
- Adenosine 5-triphosphate + H+, proton + Glucose 1-phosphate => Diphosphate, Pyrophosphate + ADP-Glucose in the chloroplast. G1P adenylyltransferase (EC 2.7.7.27), encoded by ATAre_6_1G14450 and ATAre_6_5G26780.
- H2O, water + ADP-Glucose => Adenosine 5-diphosphate + H+, proton + Starch, X+1 glucose units in the chloroplast. starch synthase (EC 2.4.1.21), encoded by ATAre_6_4G25640.
- Adenosine 5-triphosphate + H+, proton + Glucose 1-phosphate => Diphosphate, Pyrophosphate + ADP-Glucose in the chloroplast. G1P adenylyltransferase (EC 2.7.7.27), encoded by ATAre_6_2G21350 and ATAre_6_5G46800.
- H2O, water + ADP-Glucose => Adenosine 5-diphosphate + H+, proton + Starch, X+1 glucose units in the chloroplast. starch synthase (EC 2.4.1.21), encoded by ATAre_6_5G30980.
- Adenosine 5-triphosphate + H+, proton + Glucose 1-phosphate => Diphosphate, Pyrophosphate + ADP-Glucose in the chloroplast. G1P adenylyltransferase (EC 2.7.7.27), encoded by ATAre_6_5G26780 and ATAre_6_5G46800.
- ADP-Glucose + Starch, X+1 glucose units => Adenosine 5-diphosphate + H+, proton + Starch, X+2 glucose units in the chloroplast. starch synthase (EC 2.4.1.21), encoded by ATAre_6_3G10200.
- Adenosine 5-triphosphate + H+, proton + D-Fructose => Adenosine 5-diphosphate + D-Fructose 6-phosphate in the chloroplast. ATP:D-fructose 6-phosphotransferase, encoded by ATAre_6_1G58620.
- D-Fructose 6-phosphate => D-Glucose 6-phosphate in the chloroplast. D-glucose-6-phosphate aldose-ketose-isomerase (reversible) (EC 5.3.1.9), encoded by ATAre_6_4G31580.
- D-Glucose 6-phosphate => 2 H+, proton + Glucose 1-phosphate in the chloroplast. alpha-D-glucose 1,6-phosphomutase (reversible) (EC 5.4.2.2), encoded by ATAre_6_5G50090.
- 2 H+, proton + Glucose 1-phosphate => D-Glucose 6-phosphate in the chloroplast. alpha-D-glucose 1,6-phosphomutase (EC 5.4.2.2), encoded by ATAre_6_5G50090.
- Glucose 1-phosphate => beta-D-glucose 6-phosphate in the chloroplast. Phosphoglucomutase (reversible) (EC 5.4.2.2), encoded by ATAre_6_5G50090.
- beta-D-glucose 6-phosphate => Glucose 1-phosphate in the chloroplast. Phosphoglucomutase (EC 5.4.2.2), encoded by ATAre_6_5G50090.
- Glucose 1-phosphate + Starch, X+2 glucose units => Orthophosphate + Starch, X+3 glucose units in the chloroplast. 1,4-alpha-D-Glucan:orthophosphate alpha-D-glucosyltransferase (reversible) (EC 3.2.1.1, 2.4.1.1), encoded by ATAre_6_1G61790.
- 2 Starch, X+3 glucose units => Glucose + Starch, X+5 glucose units in the chloroplast. disproportionating enzyme (EC 2.4.1.25), encoded by ATAre_6_5G62860.
- H2O, water + Starch, X+5 glucose units => Maltose + Starch, X+3 glucose units in the chloroplast. amylase (EC 3.2.1.1, 3.2.1.2), encoded by At2g32290 and ATAre_6_1G61790.
- Maltose + Starch, X+1 glucose units => Glucose + Starch, X+2 glucose units in the chloroplast. disproportionating enzyme (EC 2.4.1.25), encoded by ATAre_6_5G62860.
- Maltose + Starch, X+2 glucose units => Glucose + Starch, X+3 glucose units in the chloroplast. disproportionating enzyme (EC 2.4.1.25), encoded by ATAre_6_5G62860.
- Orthophosphate + Starch, X+3 glucose units => Glucose 1-phosphate + Starch, X+2 glucose units in the chloroplast. 1,4-alpha-D-Glucan:orthophosphate alpha-D-glucosyltransferase (EC 3.2.1.1, 2.4.1.1), encoded by ATAre_6_1G61790.
- UDP-Glucose + Starch, X+2 glucose units => Uridine diphosphate + H+, proton + Starch, X+3 glucose units in the chloroplast. UDP-glucose:glycogen 4-alpha-D-glucosyltransferase (EC 2.4.1.242), encoded by ATAre_6_1G39130.
- NDP + Starch, X+3 glucose units => NDP-glucose + Starch, X+2 glucose units in the chloroplast. NDP-glucose:1,4-alpha-D-glucan 4-alpha-D-glucosyltransferase (reversible) (EC 2.4.1.242), encoded by ATAre_6_1G39130.
- NDP-glucose + Starch, X+1 glucose units => NDP + Starch, X+2 glucose units in the chloroplast. NDP-glucose:1,4-alpha-D-glucan 4-alpha-D-glucosyltransferase (EC 2.4.1.242), encoded by ATAre_6_1G39130.
- NDP + Starch, X+2 glucose units => NDP-glucose + Starch, X+1 glucose units in the chloroplast. NDP-glucose:1,4-alpha-D-glucan 4-alpha-D-glucosyltransferase (reversible) (EC 2.4.1.242), encoded by ATAre_6_1G39130.
- NDP-glucose + Starch, X+2 glucose units => NDP + Starch, X+3 glucose units in the chloroplast. NDP-glucose:1,4-alpha-D-glucan 4-alpha-D-glucosyltransferase (EC 2.4.1.242), encoded by ATAre_6_1G39130.
- H2O, water + Starch, X+3 glucose units => Maltose + Starch, X+1 glucose units in the chloroplast. amylase (EC 3.2.1.1, 3.2.1.2), encoded by At2g32290 and ATAre_6_1G61790.
- ADP-Glucose + Starch, X+1 glucose units => Adenosine 5-diphosphate + H+, proton + Starch, X+2 glucose units in the chloroplast. starch synthase (EC 2.4.1.21), encoded by ATAre_6_4G25640.
- Orthophosphate + Starch, X+2 glucose units => Glucose 1-phosphate + Starch, X+1 glucose units in the chloroplast. (starch) phosphorylase (EC 3.2.1.1, 2.4.1.1), encoded by At3g46970 and ATAre_6_1G61790.
- ADP-Glucose + Starch, X+1 glucose units => Adenosine 5-diphosphate + H+, proton + Starch, X+2 glucose units in the chloroplast. starch synthase (EC 2.4.1.21), encoded by ATAre_6_5G30980.
- ADP-Glucose + Starch, X+2 glucose units => Adenosine 5-diphosphate + H+, proton + Starch, X+3 glucose units in the chloroplast. starch synthase (EC 2.4.1.21), encoded by ATAre_6_3G10200.
- H2O, water + Starch, X+3 glucose units => Maltose + Starch, X+1 glucose units in the chloroplast. amylase (EC 3.2.1.1, 3.2.1.2), encoded by At4g15210 and ATAre_6_1G61790.
- H2O, water + Starch, X+3 glucose units => Maltose + Starch, X+1 glucose units in the chloroplast. amylase (EC 3.2.1.1, 3.2.1.2), encoded by At4g17090 and ATAre_6_1G61790.
- H2O, water + Starch, X+3 glucose units => Maltose + Starch, X+1 glucose units in the chloroplast. amylase (EC 3.2.1.1, 3.2.1.2), encoded by At5g18670 and ATAre_6_1G61790.
- H2O, water + Starch, X+3 glucose units => Maltose + Starch, X+1 glucose units in the chloroplast. amylase (EC 3.2.1.1, 3.2.1.2), encoded by ATAre_6_1G61790 and ATAre_6_3G32960.
- H2O, water + Starch, X+3 glucose units => Maltose + Starch, X+1 glucose units in the chloroplast. amylase (EC 3.2.1.1, 3.2.1.2), encoded by ATAre_6_1G61790 and ATAre_6_4G10600.
- ADP-Glucose + Starch, X+2 glucose units => Adenosine 5-diphosphate + H+, proton + Starch, X+3 glucose units in the chloroplast. starch synthase (EC 2.4.1.21), encoded by ATAre_6_4G25640.
- ADP-Glucose + Starch, X+2 glucose units => Adenosine 5-diphosphate + H+, proton + Starch, X+3 glucose units in the chloroplast. starch synthase (EC 2.4.1.21), encoded by ATAre_6_5G30980.
- H2O, water + Starch, X+5 glucose units => Maltose + Starch, X+3 glucose units in the chloroplast. amylase (EC 3.2.1.1, 3.2.1.2), encoded by At4g15210 and ATAre_6_1G61790.
- H2O, water + Starch, X+5 glucose units => Maltose + Starch, X+3 glucose units in the chloroplast. amylase (EC 3.2.1.1, 3.2.1.2), encoded by At4g17090 and ATAre_6_1G61790.
- H2O, water + Starch, X+5 glucose units => Maltose + Starch, X+3 glucose units in the chloroplast. amylase (EC 3.2.1.1, 3.2.1.2), encoded by At5g18670 and ATAre_6_1G61790.
- H2O, water + Starch, X+5 glucose units => Maltose + Starch, X+3 glucose units in the chloroplast. amylase (EC 3.2.1.1, 3.2.1.2), encoded by ATAre_6_1G61790 and ATAre_6_3G32960.
- H2O, water + Starch, X+5 glucose units => Maltose + Starch, X+3 glucose units in the chloroplast. amylase (EC 3.2.1.1, 3.2.1.2), encoded by ATAre_6_1G61790 and ATAre_6_4G10600.
- H2O, water + Sucrose 6'-phosphate => Orthophosphate + 2 H+, proton + Sucrose in the chloroplast. sucrose-6F-phosphate phosphohydrolase, no gene assigned. Evidence and GPR from Uniprot or BRENDA

Genes: At1g27680, ATAre_6_1G14450, ATAre_6_5G46800, ATAre_6_2G21350, ATAre_6_5G26780, ATAre_6_5G62860, ATAre_6_5G50090, ATAre_6_1G39130, ATAre_6_1G58620, ATAre_6_4G31580, ATAre_6_4G19120, ATAre_6_1G61790, ATAre_6_5G29230, At3g46970, ATAre_6_3G10200, ATAre_6_4G25640, ATAre_6_5G30980, ATAre_6_3G51110, At2g32290, At4g15210, At4g17090, At5g18670, ATAre_6_3G32960, ATAre_6_4G10600